Xenobiotics metabolism in Lactobacillus johnsonii FI9785
Subsystem of AGORA2 Lactobacillus johnsonii FI9785, a genome-scale metabolic model of Lactobacillus johnsonii FI9785, version 2.01. It holds 21 reactions and 15 genes.
Reactions are grouped by the subsystem they have in other AGORA2 strains.

- Aldophosphamide + H+ + NADH <=> Alcophosphamide + NAD+ in the cytoplasm. alcophosphamide:NAD+ oxidoreductase, encoded by WP_012846230.1 or FI9785_RS04805 or FI9785_RS07120.
- H2O + NAD+ + o-Formylbenzoic acid <=> 2 H+ + NADH + Phthalate in the cytoplasm. 2-carboxybenzaldehyde dehydrogenase, encoded by FI9785_RS04730 or WP_012846215.1.
- cis-3-Chloro-2-propene-1-ol + NAD+ <=> cis-3-Chloroallyl aldehyde + H+ + NADH in the cytoplasm. cis-3-Chloro-2-propene-1-ol:NAD+ oxidoreductase, encoded by FI9785_RS07120 or FI9785_RS04805 or WP_012846230.1.
- Cyclopropylmelamine + H2O + H+ <=> N-Cyclopropylammeline + Ammonium in the cytoplasm. Cyromazine hydrolase, encoded by FI9785_RS01015.
- N-Cyclopropylammeline + H2O + H+ <=> N-Cyclopropylammelide + Ammonium in the cytoplasm. N-Cyclopropylammeline Hydrolase, encoded by FI9785_RS01015.
- N-Cyclopropylammelide + H2O + H+ <=> Cyanuric acid + Cyclopropylamine in the cytoplasm. N-Cyclopropylammelide Hydrolase, encoded by FI9785_RS01015.
- 5-Deoxy-5-fluorocytidine + H2O + H+ <=> 5-Deoxy-5-fluorouridine + Ammonium in the cytoplasm. 5-deoxy-5-fluorocytidine aminohydrolase, encoded by FI9785_RS04325 or FI9785_RS03110.
- formaldehyde + Mycothiol + NAD+ <=> H+ + NADH + S-Formylmycothiol in the cytoplasm. formaldehyde:NAD+ oxidoreductase (mycothiol-formylating), encoded by FI9785_RS04730 or WP_012846215.1.
- H2O + 2-(2-Hydroxyphenyl)benzenesulfinate <=> 2-Hydroxybiphenyl + H+ + Sulfite in the cytoplasm. 2-hydroxybiphenyl-2-sulfinate sulfohydrolase, encoded by FI9785_RS01075.
- Chloral Hydrate + H+ + NADH => Trichloroethanol + H2O + NAD+ in the cytoplasm. Trichloroethanol:NAD+ Oxidoreductase (EC 1.1.1.1), encoded by FI9785_RS04805 or WP_012846230.1 or FI9785_RS07120. KEGG R07105.
- 2-Hydroxy-4-hydroxymethyl-benzaldehyde + H2O + NAD+ <=> 4-Hydroxymethylsalicylate + 2 H+ + NADH in the cytoplasm. 4-Hydroxymethylsalicylaldehyde: NAD+ Oxidoreductase, encoded by FI9785_RS04730 or WP_012846215.1.
- 1-Hydroxy-2-naphthaldehyde + H2O + NAD+ <=> 1-Hydroxy-2-naphthoate + 2 H+ + NADH in the cytoplasm. 1-Hydroxy-2-naphthaldehyde: NAD+ Oxidoreductase, encoded by FI9785_RS04730 or WP_012846215.1.
- 4-Hydroxy-5-phenyltetrahydro-1,3-oxazin-2-one + NAD+ <=> 5-Phenyl-1,3-oxazinane-2,4-dione + H+ + NADH in the cytoplasm. 4-hydroxy-5-phenyltetrahydro-1,3-oxazin-2-one:NAD+ oxidoreductase, encoded by FI9785_RS07120 or WP_012846230.1 or FI9785_RS04805.
- ATP + Deoxy-5-methylcytidylate <=> 5-Methyldeoxycytidine diphosphate + ADP in the cytoplasm. ATP:5-methyldeoxycytidine-5-phosphate phosphotransferase, encoded by WP_012845957.1.
- H2O + 2-Hydroxy-3-methylbenzaldehyde + NAD+ <=> 3-Methylsalicylate + 2 H+ + NADH in the cytoplasm. 3-Methylsalicylaldehyde: NAD+ Oxidoreductase, encoded by FI9785_RS04730 or WP_012846215.1.
- 1-Naphthaldehyde + H2O + NAD+ <=> alpha-Naphthoic acid + 2 H+ + NADH in the cytoplasm. 1-Naphthaldehyde: NAD+ Oxidoreductase, encoded by WP_012846215.1 or FI9785_RS04730.
- 2-Naphthaldehyde + H2O + NAD+ <=> beta-Naphthoic acid + 2 H+ + NADH in the cytoplasm. 2-Naphthaldehyde: NAD+ Oxidoreductase, encoded by WP_012846215.1 or FI9785_RS04730.
- 2-Phenyl-1,3-propanediol monocarbamate + NAD+ <=> 3-Carbamoyl-2-phenylpropionaldehyde + H+ + NADH in the cytoplasm. 2-phenyl-1,3-propanediol monocarbamate:NAD+ oxidoreductase, encoded by FI9785_RS04805 or WP_012846230.1 or FI9785_RS07120.
- ATP + Streptomycin <=> ADP + Streptomycin 6-phosphate in the cytoplasm. ATP:streptomycin 6-phosphotransferase, encoded by WP_004896404.1 or FI9785_RS08410 or FI9785_RS08415.
- NAD+ + trans-3-Chloro-2-propene-1-ol <=> H+ + NADH + trans-3-Chloroallyl aldehyde in the cytoplasm. trans-3-Chloro-2-propene-1-ol:NAD+ oxidoreductase, encoded by FI9785_RS07120 or FI9785_RS04805 or WP_012846230.1.
- ATP + Viomycin <=> ADP + H+ + O-Phosphoviomycin in the cytoplasm. ATP:viomycin O-phosphotransferase, encoded by WP_012845980.1 or WP_012846567.1.